Model Exported from COBRA Toolbox (emilpaulitz/PCM): Water-water cycle
Organism: an organism or community that the file does not name
31 reactions and 48 genes.

1. Mehler reaction, oxygen reduction from PSI (O2redPSI_h_EXP_1), EC 1.97.1.12
   O2, oxygen + Reduced ferredoxin -> Oxidized ferredoxin + Superoxide  (chloroplast)
   Genes: AtCg00340 and AtCg00350 and AtCg00510 and AtCg00630 and AtCg01060 and ATAre_2_1G12040 and ATAre_2_1G17160 and ATAre_2_1G36910 and ATAre_2_1G37830 and ATAre_2_1G47350 and ATAre_2_1G49870 and ATAre_2_2G20080 and ATAre_2_2G45530 and ATAre_2_4G19880 and ATAre_2_5G62100

2. photosystem I (PSI_h_EXP_1), EC 1.97.1.12
   Oxidized ferredoxin + Photon + Reduced plastocyanin -> Reduced ferredoxin + Oxidized plastocyanin  (chloroplast)
   Genes: AtCg00340 and AtCg00350 and AtCg00510 and AtCg00630 and AtCg01060 and ATAre_2_1G12040 and ATAre_2_1G17160 and ATAre_2_1G36910 and ATAre_2_1G37830 and ATAre_2_1G47350 and ATAre_2_1G49870 and ATAre_2_2G20080 and ATAre_2_2G45530 and ATAre_2_4G19880 and ATAre_2_5G62100

3. Mehler reaction, oxygen reduction from PSI (O2redPSI_h_EXP_2), EC 1.97.1.12
   O2, oxygen + Reduced ferredoxin -> Oxidized ferredoxin + Superoxide  (chloroplast)
   Genes: AtCg00340 and AtCg00350 and AtCg00510 and AtCg00630 and AtCg01060 and ATAre_2_1G12040 and ATAre_2_1G17160 and ATAre_2_1G36910 and ATAre_2_1G37830 and ATAre_2_1G49870 and ATAre_2_2G20080 and ATAre_2_2G45530 and ATAre_2_3G25210 and ATAre_2_4G19880 and ATAre_2_5G62100

4. photosystem I (PSI_h_EXP_2), EC 1.97.1.12
   Oxidized ferredoxin + Photon + Reduced plastocyanin -> Reduced ferredoxin + Oxidized plastocyanin  (chloroplast)
   Genes: AtCg00340 and AtCg00350 and AtCg00510 and AtCg00630 and AtCg01060 and ATAre_2_1G12040 and ATAre_2_1G17160 and ATAre_2_1G36910 and ATAre_2_1G37830 and ATAre_2_1G49870 and ATAre_2_2G20080 and ATAre_2_2G45530 and ATAre_2_3G25210 and ATAre_2_4G19880 and ATAre_2_5G62100

5. Mehler reaction, oxygen reduction from PSI (O2redPSI_h_EXP_3), EC 1.97.1.12
   O2, oxygen + Reduced ferredoxin -> Oxidized ferredoxin + Superoxide  (chloroplast)
   Genes: AtCg00340 and AtCg00350 and AtCg00510 and AtCg00630 and AtCg01060 and ATAre_2_1G12040 and ATAre_2_1G17160 and ATAre_2_1G36910 and ATAre_2_1G37830 and ATAre_2_1G47350 and ATAre_2_1G49870 and ATAre_2_2G45530 and ATAre_2_4G19880 and ATAre_2_4G35730 and ATAre_2_5G62100

6. photosystem I (PSI_h_EXP_3), EC 1.97.1.12
   Oxidized ferredoxin + Photon + Reduced plastocyanin -> Reduced ferredoxin + Oxidized plastocyanin  (chloroplast)
   Genes: AtCg00340 and AtCg00350 and AtCg00510 and AtCg00630 and AtCg01060 and ATAre_2_1G12040 and ATAre_2_1G17160 and ATAre_2_1G36910 and ATAre_2_1G37830 and ATAre_2_1G47350 and ATAre_2_1G49870 and ATAre_2_2G45530 and ATAre_2_4G19880 and ATAre_2_4G35730 and ATAre_2_5G62100

7. Mehler reaction, oxygen reduction from PSI (O2redPSI_h_EXP_4), EC 1.97.1.12
   O2, oxygen + Reduced ferredoxin -> Oxidized ferredoxin + Superoxide  (chloroplast)
   Genes: AtCg00340 and AtCg00350 and AtCg00510 and AtCg00630 and AtCg01060 and ATAre_2_1G17160 and ATAre_2_1G36910 and ATAre_2_1G37830 and ATAre_2_1G47350 and ATAre_2_1G49870 and ATAre_2_2G20080 and ATAre_2_2G45530 and ATAre_2_4G12950 and ATAre_2_4G19880 and ATAre_2_5G62100

8. photosystem I (PSI_h_EXP_4), EC 1.97.1.12
   Oxidized ferredoxin + Photon + Reduced plastocyanin -> Reduced ferredoxin + Oxidized plastocyanin  (chloroplast)
   Genes: AtCg00340 and AtCg00350 and AtCg00510 and AtCg00630 and AtCg01060 and ATAre_2_1G17160 and ATAre_2_1G36910 and ATAre_2_1G37830 and ATAre_2_1G47350 and ATAre_2_1G49870 and ATAre_2_2G20080 and ATAre_2_2G45530 and ATAre_2_4G12950 and ATAre_2_4G19880 and ATAre_2_5G62100

9. Mehler reaction, oxygen reduction from PSI (O2redPSI_h_EXP_5), EC 1.97.1.12
   O2, oxygen + Reduced ferredoxin -> Oxidized ferredoxin + Superoxide  (chloroplast)
   Genes: AtCg00340 and AtCg00350 and AtCg00510 and AtCg00630 and AtCg01060 and ATAre_2_1G12040 and ATAre_2_1G17160 and ATAre_2_1G36910 and ATAre_2_1G37830 and ATAre_2_1G49870 and ATAre_2_2G45530 and ATAre_2_3G25210 and ATAre_2_4G19880 and ATAre_2_4G35730 and ATAre_2_5G62100

10. photosystem I (PSI_h_EXP_5), EC 1.97.1.12
   Oxidized ferredoxin + Photon + Reduced plastocyanin -> Reduced ferredoxin + Oxidized plastocyanin  (chloroplast)
   Genes: AtCg00340 and AtCg00350 and AtCg00510 and AtCg00630 and AtCg01060 and ATAre_2_1G12040 and ATAre_2_1G17160 and ATAre_2_1G36910 and ATAre_2_1G37830 and ATAre_2_1G49870 and ATAre_2_2G45530 and ATAre_2_3G25210 and ATAre_2_4G19880 and ATAre_2_4G35730 and ATAre_2_5G62100

11. Mehler reaction, oxygen reduction from PSI (O2redPSI_h_EXP_6), EC 1.97.1.12
   O2, oxygen + Reduced ferredoxin -> Oxidized ferredoxin + Superoxide  (chloroplast)
   Genes: AtCg00340 and AtCg00350 and AtCg00510 and AtCg00630 and AtCg01060 and ATAre_2_1G17160 and ATAre_2_1G36910 and ATAre_2_1G37830 and ATAre_2_1G49870 and ATAre_2_2G20080 and ATAre_2_2G45530 and ATAre_2_3G25210 and ATAre_2_4G12950 and ATAre_2_4G19880 and ATAre_2_5G62100

12. photosystem I (PSI_h_EXP_6), EC 1.97.1.12
   Oxidized ferredoxin + Photon + Reduced plastocyanin -> Reduced ferredoxin + Oxidized plastocyanin  (chloroplast)
   Genes: AtCg00340 and AtCg00350 and AtCg00510 and AtCg00630 and AtCg01060 and ATAre_2_1G17160 and ATAre_2_1G36910 and ATAre_2_1G37830 and ATAre_2_1G49870 and ATAre_2_2G20080 and ATAre_2_2G45530 and ATAre_2_3G25210 and ATAre_2_4G12950 and ATAre_2_4G19880 and ATAre_2_5G62100

13. Mehler reaction, oxygen reduction from PSI (O2redPSI_h_EXP_7), EC 1.97.1.12
   O2, oxygen + Reduced ferredoxin -> Oxidized ferredoxin + Superoxide  (chloroplast)
   Genes: AtCg00340 and AtCg00350 and AtCg00510 and AtCg00630 and AtCg01060 and ATAre_2_1G17160 and ATAre_2_1G36910 and ATAre_2_1G37830 and ATAre_2_1G47350 and ATAre_2_1G49870 and ATAre_2_2G45530 and ATAre_2_4G12950 and ATAre_2_4G19880 and ATAre_2_4G35730 and ATAre_2_5G62100

14. photosystem I (PSI_h_EXP_7), EC 1.97.1.12
   Oxidized ferredoxin + Photon + Reduced plastocyanin -> Reduced ferredoxin + Oxidized plastocyanin  (chloroplast)
   Genes: AtCg00340 and AtCg00350 and AtCg00510 and AtCg00630 and AtCg01060 and ATAre_2_1G17160 and ATAre_2_1G36910 and ATAre_2_1G37830 and ATAre_2_1G47350 and ATAre_2_1G49870 and ATAre_2_2G45530 and ATAre_2_4G12950 and ATAre_2_4G19880 and ATAre_2_4G35730 and ATAre_2_5G62100

15. Mehler reaction, oxygen reduction from PSI (O2redPSI_h_EXP_8), EC 1.97.1.12
   O2, oxygen + Reduced ferredoxin -> Oxidized ferredoxin + Superoxide  (chloroplast)
   Genes: AtCg00340 and AtCg00350 and AtCg00510 and AtCg00630 and AtCg01060 and ATAre_2_1G17160 and ATAre_2_1G36910 and ATAre_2_1G37830 and ATAre_2_1G49870 and ATAre_2_2G45530 and ATAre_2_3G25210 and ATAre_2_4G12950 and ATAre_2_4G19880 and ATAre_2_4G35730 and ATAre_2_5G62100

16. photosystem I (PSI_h_EXP_8), EC 1.97.1.12
   Oxidized ferredoxin + Photon + Reduced plastocyanin -> Reduced ferredoxin + Oxidized plastocyanin  (chloroplast)
   Genes: AtCg00340 and AtCg00350 and AtCg00510 and AtCg00630 and AtCg01060 and ATAre_2_1G17160 and ATAre_2_1G36910 and ATAre_2_1G37830 and ATAre_2_1G49870 and ATAre_2_2G45530 and ATAre_2_3G25210 and ATAre_2_4G12950 and ATAre_2_4G19880 and ATAre_2_4G35730 and ATAre_2_5G62100

17. superoxide:superoxide oxidoreductase (R00275), EC 1.15.1.1
   2 H+, proton + 2 Superoxide -> O2, oxygen + Hydrogen peroxide  (chloroplast)
   Genes: ATAre_2_2G27340

18. superoxide:superoxide oxidoreductase (reversible) (R00275_REV), EC 1.15.1.1
   O2, oxygen + Hydrogen peroxide -> 2 H+, proton + 2 Superoxide  (chloroplast)
   Genes: ATAre_2_2G27340

19. photosystem II (PSII_h_EXP_1), EC 1.10.3.9
   2 H2O, water [chloroplast] + 4 H+, proton [chloroplast] + 4 Photon [chloroplast] + 2 Plastoquinone-9 [chloroplast] -> O2, oxygen [chloroplast] + 4 H+, proton [thylakoidLumen] + 2 Plastoquinol-9 [chloroplast]
   Genes: AtCg00020 and AtCg00070 and AtCg00080 and AtCg00220 and AtCg00270 and AtCg00280 and AtCg00300 and AtCg00550 and AtCg00560 and AtCg00570 and AtCg00580 and AtCg00680 and AtCg00690 and AtCg00700 and AtCg00710 and ATAre_2_1G15470 and ATAre_2_1G42410 and ATAre_2_1G59930 and ATAre_2_1G70700 and ATAre_2_2G14030 and ATAre_2_2G29500 and ATAre_2_3G30170 and ATAre_2_3G46090 and ATAre_2_4G14100

20. photosystem II (PSII_h_EXP_2), EC 1.10.3.9
   2 H2O, water [chloroplast] + 4 H+, proton [chloroplast] + 4 Photon [chloroplast] + 2 Plastoquinone-9 [chloroplast] -> O2, oxygen [chloroplast] + 4 H+, proton [thylakoidLumen] + 2 Plastoquinol-9 [chloroplast]
   Genes: AtCg00020 and AtCg00070 and AtCg00080 and AtCg00220 and AtCg00270 and AtCg00280 and AtCg00300 and AtCg00550 and AtCg00560 and AtCg00570 and AtCg00580 and AtCg00680 and AtCg00690 and AtCg00700 and AtCg00710 and ATAre_2_1G15470 and ATAre_2_1G42410 and ATAre_2_1G59930 and ATAre_2_1G70700 and ATAre_2_2G14030 and ATAre_2_2G29500 and ATAre_2_3G30170 and ATAre_2_3G46090 and ATAre_2_4G28300

21. photosystem II (PSII_h_EXP_3), EC 1.10.3.9
   2 H2O, water [chloroplast] + 4 H+, proton [chloroplast] + 4 Photon [chloroplast] + 2 Plastoquinone-9 [chloroplast] -> O2, oxygen [chloroplast] + 4 H+, proton [thylakoidLumen] + 2 Plastoquinol-9 [chloroplast]
   Genes: AtCg00020 and AtCg00070 and AtCg00080 and AtCg00220 and AtCg00270 and AtCg00280 and AtCg00300 and AtCg00550 and AtCg00560 and AtCg00570 and AtCg00580 and AtCg00680 and AtCg00690 and AtCg00700 and AtCg00710 and ATAre_2_1G15470 and ATAre_2_1G42410 and ATAre_2_1G59930 and ATAre_2_1G70700 and ATAre_2_2G14030 and ATAre_2_2G29500 and ATAre_2_3G30170 and ATAre_2_4G14100 and ATAre_2_5G64700

22. photosystem II (PSII_h_EXP_4), EC 1.10.3.9
   2 H2O, water [chloroplast] + 4 H+, proton [chloroplast] + 4 Photon [chloroplast] + 2 Plastoquinone-9 [chloroplast] -> O2, oxygen [chloroplast] + 4 H+, proton [thylakoidLumen] + 2 Plastoquinol-9 [chloroplast]
   Genes: AtCg00020 and AtCg00070 and AtCg00080 and AtCg00220 and AtCg00270 and AtCg00280 and AtCg00300 and AtCg00550 and AtCg00560 and AtCg00570 and AtCg00580 and AtCg00680 and AtCg00690 and AtCg00700 and AtCg00710 and ATAre_2_1G15470 and ATAre_2_1G42410 and ATAre_2_1G59930 and ATAre_2_1G70700 and ATAre_2_2G14030 and ATAre_2_2G29500 and ATAre_2_3G30170 and ATAre_2_4G28300 and ATAre_2_5G64700

23. NADH:monodehydroascorbate oxidoreductase (R00095), EC 1.6.5.4
   NADH + H+, proton + 2 Monodehydroascorbate -> 2 Ascorbate + NAD+  (chloroplast)
   Genes: ATAre_2_1G56340

24. L-ascorbate:hydrogen-peroxide oxidoreductase (R00644_EXP_1), EC 1.11.1.11
   Hydrogen peroxide + Ascorbate -> 2 H2O, water + Dehydroascorbate  (chloroplast)
   Genes: ATAre_2_1G69160

25. (reversible) (R03186_REV_EXP_1), EC 1.11.1.11
   Ascorbate + Dehydroascorbate -> 2 Monodehydroascorbate  (chloroplast)
   Genes: ATAre_2_1G69160

26. rxn02280 (R03186_EXP_1), EC 1.11.1.11
   2 Monodehydroascorbate -> Ascorbate + Dehydroascorbate  (chloroplast)
   Genes: ATAre_2_1G69160

27. L-ascorbate:hydrogen-peroxide oxidoreductase (R00644_EXP_2), EC 1.11.1.11
   Hydrogen peroxide + Ascorbate -> 2 H2O, water + Dehydroascorbate  (chloroplast)
   Genes: ATAre_2_4G16160

28. (reversible) (R03186_REV_EXP_2), EC 1.11.1.11
   Ascorbate + Dehydroascorbate -> 2 Monodehydroascorbate  (chloroplast)
   Genes: ATAre_2_4G16160

29. rxn02280 (R03186_EXP_2), EC 1.11.1.11
   2 Monodehydroascorbate -> Ascorbate + Dehydroascorbate  (chloroplast)
   Genes: ATAre_2_4G16160

30. L-ascorbate peroxidase (R09540_EXP_1), EC 1.11.1.11
   Hydrogen peroxide + 2 Ascorbate -> 2 H2O, water + 2 Monodehydroascorbate  (chloroplast)
   Genes: ATAre_2_1G69160

31. L-ascorbate peroxidase (R09540_EXP_2), EC 1.11.1.11
   Hydrogen peroxide + 2 Ascorbate -> 2 H2O, water + 2 Monodehydroascorbate  (chloroplast)
   Genes: ATAre_2_4G16160

Genes: AtCg00340, AtCg00350, AtCg00510, AtCg00630, AtCg01060, ATAre_2_1G12040, ATAre_2_1G17160, ATAre_2_1G36910, ATAre_2_1G37830, ATAre_2_1G47350, ATAre_2_1G49870, ATAre_2_2G20080, ATAre_2_2G45530, ATAre_2_4G19880, ATAre_2_5G62100, ATAre_2_3G25210, ATAre_2_4G35730, ATAre_2_4G12950, AtCg00020, AtCg00070, AtCg00080, AtCg00220, AtCg00270, AtCg00280, AtCg00300, AtCg00550, AtCg00560, AtCg00570, AtCg00580, AtCg00680, AtCg00690, AtCg00700, AtCg00710, ATAre_2_1G15470, ATAre_2_1G42410, ATAre_2_1G59930, ATAre_2_1G70700, ATAre_2_2G14030, ATAre_2_2G29500, ATAre_2_3G30170, ATAre_2_3G46090, ATAre_2_4G14100, ATAre_2_4G28300, ATAre_2_5G64700, ATAre_2_1G56340, ATAre_2_2G27340, ATAre_2_1G69160, ATAre_2_4G16160